EMBL GEMs Prevotella intermedia ATCC 25611 DSM 20706: Methionine Metabolism
Organism: Prevotella intermedia ATCC 25611 DSM 20706
12 reactions and 6 genes.
The model file names no subsystems; reactions are grouped by the subsystem or pathway that their identifiers have in BiGG, VMH, KEGG or MetaCyc, so a group may be only a fragment of its pathway.

1. Cystathionine b-lyase, EC 4.4.1.8
   L-Cystathionine + H2O => L-Homocysteine + Ammonium + Pyruvate  (cytosol)
   Genes: BWX39_RS00190 [WP_028905345_1]

2. Methionine synthase, EC 2.1.1.13
   5-Methyltetrahydrofolate + L-Homocysteine => H+ + L-Methionine + 5,6,7,8-Tetrahydrofolate  (cytosol)
   Genes: glmS [WP_004364137_1]

3. Methionine adenosyltransferase, EC 2.5.1.6
   ATP + H2O + L-Methionine => S-Adenosyl-L-methionine + Phosphate + Diphosphate  (cytosol)
   Genes: metK [WP_028905485_1]

4. Cytosine 5 methyltransferase, EC 2.1.1.37
   S-Adenosyl-L-methionine + Cytosine <=> S-Adenosyl-L-homocysteine + H+ + 5-Methylcytosine  (cytosol)

5. S-adenosylhomocysteine nucleosidase, EC 3.2.2.9
   S-Adenosyl-L-homocysteine + H2O => Adenine + S-Ribosyl-L-homocysteine  (cytosol)
   Genes: BWX39_RS03875 [WP_028904842_1]

6. S-ribosylhomocysteine cleavage enzyme, EC 4.4.1.21
   S-Ribosyl-L-homocysteine => 4,5-dihydroxy-2,3-pentanedione + L-Homocysteine  (cytosol)
   Genes: BWX39_RS03870 [WP_028904843_1]

7. 4,5-dihydroxy-2,3-pentanedione cyclization (spontaneous)
   4,5-dihydroxy-2,3-pentanedione => H2O + 4-hydroxy-5-methyl-3(2H)-furanone  (cytosol)
   Genes: none (spontaneous)

8. METS, EC 2.1.1.13
   5-Methyltetrahydrofolate + L-Homocysteine => L-Methionine + 5,6,7,8-Tetrahydrofolate  (cytosol)
   Genes: glmS [WP_004364137_1]

9. Methionine oxidation (spontaneous)
   Hydrogen peroxide + L-Methionine => H2O + L-Methionine Sulfoxide  (cytosol)
   Genes: none (spontaneous)

10. L-methionine-S-oxide reductase, EC 1.8.4.14
   L-Methionine Sulfoxide + Reduced thioredoxin => H2O + L-Methionine + Oxidized thioredoxin  (cytosol)
   Genes: WP_099046253.1

11. Methionine oxidation 2 (spontaneous)
   Hydrogen peroxide + L-Methionine => H2O + L-methionine-R-sulfoxide  (cytosol)
   Genes: none (spontaneous)

12. L-methionine-R-sulfoxide reductase, EC 1.8.4.14
   L-methionine-R-sulfoxide + Reduced thioredoxin => H2O + L-Methionine + Oxidized thioredoxin  (cytosol)
   Genes: WP_099046253.1